One subsystem of Gut microbiome atlas model msp_1033, a genome-scale metabolic model of [Clostridium] sp. CAG:273 (metagenomic species pangenome msp_1033): 4 reactions.
The model file names no subsystems; reactions are grouped by the subsystem or pathway that their identifiers have in BiGG, VMH, KEGG or MetaCyc, so a group may be only a fragment of its pathway.

1. L-Glutamate racemase, EC 5.1.1.3
   L-Glutamate <-> D-Glutamate  (cytosol)

2. UDP-N-acetylmuramoyl-L-alanine:D-glutamate ligase(ADP-forming), EC 6.3.2.9
   ATP + D-Glutamate + UDP-N-acetylmuramoyl-L-alanine -> ADP + Phosphate + H+ + UDP-N-acetylmuramoyl-L-alanyl-D-glutamate  (cytosol)

3. D-Glutamine amidohydrolase, EC 3.5.1.2, 3.5.1.35, 3.5.1.38
   H2O + D-Glutamine -> NH3 + D-Glutamate  (cytosol)

4. UDP-N-acetylmuramate:L-alanine ligase (ADP-forming), EC 6.3.2.8
   ATP + L-Alanine + UDP-MurNAc -> ADP + Phosphate + H+ + UDP-N-acetylmuramoyl-L-alanine  (cytosol)

Subsystem: D-Glutamine and D-glutamate metabolism